Metabolic pathways - Anoxybacillus ayderensis (part 6 of 6)
KEGG pathway aayd01100
Organism: Anoxybacillus ayderensis (Prokaryotes > Bacteria > Bacilli > Anoxybacillus)
Genes are placed on KEGG's reference pathway by orthology. The organism may not use every step.
Only part of this genome's gene assignments is listed here.

Further reactions
  Thymidine <=> dTMP. dTMP + H2O <=> Thymidine + Orthophosphate (R01569, EC 3.1.3.5). Catalysed by 5'/3'-nucleotidase: B379_05455; 5'-nucleotidase / UDP-sugar diphosphatase: B379_08205.
  7,8-Diaminononanoate <=> 8-Amino-7-(carboxyamino)nonanoate. 7,8-Diaminononanoate + CO2 <=> 8-Amino-7-(carboxyamino)nonanoate (R12933, EC 6.3.3.3). Catalysed by dethiobiotin synthetase: bioD.
  3-Hydroxypimeloyl-CoA <=> 3-Oxopimeloyl-CoA. 3-Hydroxypimeloyl-CoA + NAD+ <=> 3-Oxopimeloyl-CoA + NADH + H+ (R05305, EC 1.1.1.35). Catalysed by 3-hydroxyacyl-CoA dehydrogenase: B379_08800.
  Biotin <=> Biotinyl-5'-AMP. ATP + Biotin <=> Diphosphate + Biotinyl-5'-AMP (R01074, EC 6.3.4.15). Catalysed by BirA family transcriptional regulator, biotin operon repressor / biotin---[acetyl-CoA-carboxylase] ligase: B379_13525.
  Biotinyl-5'-AMP <=> Holo-[carboxylase]. Biotinyl-5'-AMP + Apo-[carboxylase] <=> AMP + Holo-[carboxylase] (R05145, EC 6.3.4.15). Catalysed by BirA family transcriptional regulator, biotin operon repressor / biotin---[acetyl-CoA-carboxylase] ligase: B379_13525.
  Starch <=> Dextrin. Starch <=> Dextrin + Maltose (R02112, EC 3.2.1.1, 3.2.1.133). Catalysed by alpha-amylase: B379_07815; cyclomaltodextrinase / maltogenic alpha-amylase / neopullulanase: B379_03440.
  Cyclomaltodextrin <=> Maltodextrin. Cyclomaltodextrin + H2O <=> Maltodextrin (R03122, EC 3.2.1.54). Catalysed by cyclomaltodextrinase / maltogenic alpha-amylase / neopullulanase: B379_03440.
  Maltodextrin <=> Maltose. Maltodextrin + H2O <=> Maltose (R11262, EC 3.2.1.1, 3.2.1.133). Catalysed by alpha-amylase: B379_07815; cyclomaltodextrinase / maltogenic alpha-amylase / neopullulanase: B379_03440.
  Maltose <=> D-Glucose. Maltose + H2O <=> 2 D-Glucose (R00028, EC 3.2.1.20). Catalysed by alpha-glucosidase: B379_03415.
  Tetrahydrobiopterin <=> 7,8-Dihydrobiopterin. Tetrahydrobiopterin + NADP+ <=> 7,8-Dihydrobiopterin + NADPH + H+ (R11765, EC 1.5.1.3). Catalysed by dihydrofolate reductase: B379_15165.
  (2S)-3-Sulfolactaldehyde <=> (S)-3-Sulfolactate. (2S)-3-Sulfolactaldehyde + NAD+ + H2O <=> (S)-3-Sulfolactate + NADH + H+ (R11677, EC 1.2.1.97). Catalysed by 3-sulfolactaldehyde dehydrogenase: B379_14010.
  Molybdoenzyme molybdenum cofactor <=> Guanylyl molybdenum cofactor. Molybdoenzyme molybdenum cofactor + GTP <=> Guanylyl molybdenum cofactor + Diphosphate (R11581, EC 2.7.7.77). Catalysed by molybdenum cofactor guanylyltransferase: B379_12790.
  5-Oxoproline <=> L-Glutamate. ATP + 5-Oxoproline + 2 H2O <=> ADP + Orthophosphate + L-Glutamate (R00251, EC 3.5.2.9). Catalysed by 5-oxoprolinase (ATP-hydrolysing) subunit A: B379_00625.
  Propanoate <=> Propanoyl phosphate. ATP + Propanoate <=> ADP + Propanoyl phosphate (R01353, EC 2.7.2.1). Catalysed by acetate kinase: B379_10250.
  D-Tagatose 6-phosphate <=> D-Tagatose 1,6-bisphosphate. D-Tagatose 6-phosphate + ATP <=> D-Tagatose 1,6-bisphosphate + ADP (R03236, EC 2.7.1.11). Catalysed by 6-phosphofructokinase 1: pfkA.
  D-Tagatose 6-phosphate <=> D-Tagatose 1,6-bisphosphate. CTP + D-Tagatose 6-phosphate <=> CDP + D-Tagatose 1,6-bisphosphate (R03237, EC 2.7.1.11). Catalysed by 6-phosphofructokinase 1: pfkA.
  D-Tagatose 6-phosphate <=> D-Tagatose 1,6-bisphosphate. UTP + D-Tagatose 6-phosphate <=> UDP + D-Tagatose 1,6-bisphosphate (R03238, EC 2.7.1.11). Catalysed by 6-phosphofructokinase 1: pfkA.
  D-Tagatose 6-phosphate <=> D-Tagatose 1,6-bisphosphate. ITP + D-Tagatose 6-phosphate <=> IDP + D-Tagatose 1,6-bisphosphate (R03239, EC 2.7.1.11). Catalysed by 6-phosphofructokinase 1: pfkA.
  myo-Inositol 4-phosphate <=> myo-Inositol. myo-Inositol 4-phosphate + H2O <=> myo-Inositol + Orthophosphate (R01186, EC 3.1.3.25). Catalysed by myo-inositol-1(or 4)-monophosphatase: B379_01875.
  4-Aminobutyraldehyde <=> 4-Aminobutanoate. 4-Aminobutyraldehyde + NADP+ + H2O <=> 4-Aminobutanoate + NADPH + H+ (R01986, EC 1.2.1.3). Catalysed by aldehyde dehydrogenase (NAD+): B379_05235.
  4-Aminobutyraldehyde <=> 4-Aminobutanoate. 4-Aminobutyraldehyde + NAD+ + H2O <=> 4-Aminobutanoate + NADH + H+ (R02549, EC 1.2.1.3). Catalysed by aldehyde dehydrogenase (NAD+): B379_05235.
  5-Hydroxy-N-formylkynurenine <=> 5-Hydroxykynurenine. 5-Hydroxy-N-formylkynurenine + H2O <=> 5-Hydroxykynurenine + Formate (R04911, EC 3.5.1.9). Catalysed by arylformamidase: B379_12620.
  3,4-Dihydroxymandelaldehyde <=> 3,4-Dihydroxyphenylethyleneglycol. 3,4-Dihydroxyphenylethyleneglycol + NAD+ <=> 3,4-Dihydroxymandelaldehyde + NADH + H+ (R04880, EC 1.1.1.1). Catalysed by acetaldehyde dehydrogenase / alcohol dehydrogenase: B379_07165; alcohol dehydrogenase, propanol-preferring: B379_04770.
  L-Glutamate 5-semialdehyde <=> L-Glutamate. L-Glutamate 5-semialdehyde + NAD+ + H2O <=> L-Glutamate + NADH + H+ (R00245, EC 1.2.1.88). Catalysed by 1-pyrroline-5-carboxylate dehydrogenase: pruA.
  3'-Phosphoadenylyl sulfate <=> Adenylyl sulfate. 3'-Phosphoadenylyl sulfate + H2O <=> Adenylyl sulfate + Orthophosphate (R00508, EC 3.1.3.7). Catalysed by bifunctional oligoribonuclease and PAP phosphatase NrnA: B379_10300.
  Raffinose <=> Sucrose. Raffinose + H2O <=> D-Galactose + Sucrose (R01103, EC 3.2.1.22). Catalysed by alpha-galactosidase: B379_10500.
  Raffinose <=> Melibiose. Raffinose + H2O <=> Melibiose + D-Fructose (R02410, EC 3.2.1.26). Catalysed by beta-fructofuranosidase: B379_13895.
  Melibiose <=> D-Glucose. Melibiose + H2O <=> D-Galactose + D-Glucose (R01101, EC 3.2.1.22). Catalysed by alpha-galactosidase: B379_10500.
  Stachyose <=> D-Gal alpha 1->6D-Gal alpha 1->6D-Glucose. Stachyose + H2O <=> D-Gal alpha 1->6D-Gal alpha 1->6D-Glucose + D-Fructose (R03635, EC 3.2.1.26). Catalysed by beta-fructofuranosidase: B379_13895.
  D-Gal alpha 1->6D-Gal alpha 1->6D-Glucose <=> D-Galactose. D-Gal alpha 1->6D-Gal alpha 1->6D-Glucose + H2O <=> D-Galactose + Melibiose (R05549, EC 3.2.1.22). Catalysed by alpha-galactosidase: B379_10500.
  Raffinose <=> Stachyose. Stachyose + H2O <=> Raffinose + D-Galactose (R03634, EC 3.2.1.22). Catalysed by alpha-galactosidase: B379_10500.
  sn-Glycerol 3-phosphate <=> Glycerone phosphate. sn-Glycerol 3-phosphate + NAD+ <=> Glycerone phosphate + NADH + H+ (R00842, EC 1.1.1.94). Catalysed by glycerol-3-phosphate dehydrogenase (NAD(P)+): B379_13330.
  sn-Glycerol 3-phosphate <=> Glycerone phosphate. sn-Glycerol 3-phosphate + NADP+ <=> Glycerone phosphate + NADPH + H+ (R00844, EC 1.1.1.94). Catalysed by glycerol-3-phosphate dehydrogenase (NAD(P)+): B379_13330.
  sn-Glycerol 3-phosphate <=> Glycerol. ATP + Glycerol <=> ADP + sn-Glycerol 3-phosphate (R00847, EC 2.7.1.30). Catalysed by glycerol kinase: glpK (B379_15340).
  sn-Glycerol 3-phosphate <=> Glycerone phosphate. sn-Glycerol 3-phosphate + FAD <=> Glycerone phosphate + FADH2 (R00848, EC 1.1.5.3). Catalysed by glycerol-3-phosphate dehydrogenase: B379_13640.
  sn-Glycerol 3-phosphate <=> 1-Acyl-sn-glycerol 3-phosphate. Acyl phosphate + sn-Glycerol 3-phosphate <=> 1-Acyl-sn-glycerol 3-phosphate + Orthophosphate (R12241, EC 2.3.1.275). Catalysed by acyl phosphate:glycerol-3-phosphate acyltransferase: B379_15125.
  1,2-Diacyl-sn-glycerol <=> Phosphatidate. ATP + 1,2-Diacyl-sn-glycerol <=> ADP + Phosphatidate (R02240, EC 2.7.1.107). Catalysed by diacylglycerol kinase (ATP): B379_05165.
  1,2-Diacyl-sn-glycerol <=> 3-D-Glucosyl-1,2-diacylglycerol. UDP-glucose + 1,2-Diacyl-sn-glycerol <=> UDP + 3-D-Glucosyl-1,2-diacylglycerol (R02689, EC 2.4.1.315). Catalysed by processive 1,2-diacylglycerol beta-glucosyltransferase: B379_05730.
  3-D-Glucosyl-1,2-diacylglycerol <=> Diglucosyldiacylglycerol. 3-D-Glucosyl-1,2-diacylglycerol + UDP-glucose <=> Diglucosyldiacylglycerol + UDP (R04377, EC 2.4.1.315). Catalysed by processive 1,2-diacylglycerol beta-glucosyltransferase: B379_05730.
  Diglucosyldiacylglycerol <=> Glycerophosphoglycoglycerolipid. Phosphatidylglycerol + Diglucosyldiacylglycerol <=> 1,2-Diacyl-sn-glycerol + Glycerophosphoglycoglycerolipid (R05081, EC 2.7.8.20). Catalysed by lipoteichoic acid synthase: B379_12065.
  alpha-Kojibiosyldiacylglycerol <=> Glycerophosphoglycoglycerolipid. Phosphatidylglycerol + alpha-Kojibiosyldiacylglycerol <=> 1,2-Diacyl-sn-glycerol + Glycerophosphoglycoglycerolipid (R10849, EC 2.7.8.20). Catalysed by lipoteichoic acid synthase: B379_12065.
  N-Acetyl-D-glucosamine 6-phosphate <=> D-Glucosamine 6-phosphate. N-Acetyl-D-glucosamine 6-phosphate + H2O <=> D-Glucosamine 6-phosphate + Acetate (R02059, EC 3.5.1.25). Catalysed by N-acetylglucosamine-6-phosphate deacetylase: nagA (B379_00330).
  3-(Methylthio)propanoate <=> 1,2-Dihydroxy-5-(methylthio)pent-1-en-3-one. 1,2-Dihydroxy-5-(methylthio)pent-1-en-3-one + Oxygen <=> 3-(Methylthio)propanoate + Formate + CO (R07363, EC 1.13.11.53). Catalysed by 1,2-dihydroxy-3-keto-5-methylthiopentene dioxygenase: B379_02390.
  Lactosylceramide <=> Globotriaosylceramide. H2O + Globotriaosylceramide <=> D-Galactose + Lactosylceramide (R05961, EC 3.2.1.22). Catalysed by alpha-galactosidase: B379_10500.
  CDP-diacylglycerol <=> Phosphatidylglycerophosphate. CDP-diacylglycerol + sn-Glycerol 3-phosphate <=> CMP + Phosphatidylglycerophosphate (R01801, EC 2.7.8.5). Catalysed by CDP-diacylglycerol---glycerol-3-phosphate 3-phosphatidyltransferase: pgsA (B379_15610).
  Phosphatidylglycerophosphate <=> Phosphatidylglycerol. Phosphatidylglycerophosphate + H2O <=> Phosphatidylglycerol + Orthophosphate (R02029, EC 3.1.3.27). Catalysed by phosphatidylglycerophosphatase: B379_11640.
  Cardiolipin <=> Phosphatidylglycerol. 2 Phosphatidylglycerol <=> Cardiolipin + Glycerol (R07390, EC 2.7.8.-). Catalysed by cardiolipin synthase A/B: cls (B379_03110), cls (B379_07450).
  D-Glucose 6-phosphate <=> D-Glucose. ATP + D-Glucose <=> ADP + D-Glucose 6-phosphate (R00299, EC 2.7.1.2). Catalysed by glucokinase: B379_12060.
  D-Glucose 6-phosphate <=> D-Fructose 6-phosphate (R00771, EC 5.3.1.9). Catalysed by glucose-6-phosphate isomerase: B379_09160.
  D-Glucose 6-phosphate <=> 1D-myo-Inositol 3-phosphate (R07324, EC 5.5.1.4). Catalysed by myo-inositol-1-phosphate synthase: B379_05490.
  Glutathione disulfide <=> Glutathione. Hydrogen peroxide + 2 Glutathione <=> Glutathione disulfide + 2 H2O (R00274, EC 1.11.1.9). Catalysed by glutathione peroxidase: B379_14435.
  L-Asparagine <=> L-Aspartate. L-Asparagine + H2O <=> L-Aspartate + Ammonia (R00485, EC 3.5.1.1). Catalysed by L-asparaginase: B379_02615.
  L-Asparagine <=> L-Aspartate. ATP + L-Aspartate + L-Glutamine + H2O <=> AMP + Diphosphate + L-Asparagine + L-Glutamate (R00578, EC 6.3.5.4). Catalysed by asparagine synthase (glutamine-hydrolysing): asnB (B379_03490), asnB (B379_13960).
  ITP <=> IDP. ITP + H2O <=> IDP + Orthophosphate (R00719, EC 3.6.1.73). Catalysed by inosine/xanthosine triphosphatase: yjjX (B379_10040).
  ITP <=> IMP. ITP + H2O <=> IMP + Diphosphate (R00720, EC 3.6.1.66). Catalysed by XTP/dITP diphosphohydrolase: B379_10785.
  ITP <=> IDP. ATP + IDP <=> ADP + ITP (R00722, EC 2.7.4.6). Catalysed by nucleoside-diphosphate kinase: B379_13380.
  Ethanol <=> Acetaldehyde. Ethanol + NAD+ <=> Acetaldehyde + NADH + H+ (R00754, EC 1.1.1.1). Catalysed by acetaldehyde dehydrogenase / alcohol dehydrogenase: B379_07165; alcohol dehydrogenase, propanol-preferring: B379_04770.
  ADP-ribose <=> D-Ribose 5-phosphate. ADP-ribose + H2O <=> AMP + D-Ribose 5-phosphate (R01054, EC 3.6.1.13, 3.6.1.-). Catalysed by ADP-ribose diphosphatase: B379_12870.
  Butanal <=> Butanoyl-CoA. Butanal + CoA + NAD+ <=> Butanoyl-CoA + NADH + H+ (R01172, EC 1.2.1.10). Catalysed by acetaldehyde dehydrogenase / alcohol dehydrogenase: B379_07165.
  Butanoylphosphate <=> Butanoyl-CoA. Butanoyl-CoA + Orthophosphate <=> CoA + Butanoylphosphate (R01174, EC 2.3.1.19). Catalysed by phosphate butyryltransferase: B379_12380.
  O-Acetyl-L-homoserine <=> L-Homocysteine. O-Acetyl-L-homoserine + Hydrogen sulfide <=> L-Homocysteine + Acetate (R01287, EC 2.5.1.49). Catalysed by O-acetylhomoserine (thiol)-lyase: B379_08845.
  2-Oxosuccinamate <=> Oxaloacetate. 2-Oxosuccinamate + H2O <=> Oxaloacetate + Ammonia (R00348, EC 3.5.1.3). Catalysed by omega-amidase: B379_02415.
  Acyl-[acyl-carrier protein] <=> trans-2,3-Dehydroacyl-[acyl-carrier protein]. Acyl-[acyl-carrier protein] + NADP+ <=> trans-2,3-Dehydroacyl-[acyl-carrier protein] + NADPH + H+ (R01404, EC 1.3.1.10). Catalysed by enoyl-[acyl-carrier protein] reductase I: B379_03025.
  1,4-beta-D-Xylan <=> D-Xylose. D-Xylose + 1,4-beta-D-Xylan <=> 1,4-beta-D-Xylan + H2O (R01433, EC 3.2.1.37). Catalysed by xylan 1,4-beta-xylosidase: B379_10575.
  D-Xylose <=> D-Xylulose (R01432, EC 5.3.1.5). Catalysed by xylose isomerase: xylA.
  Cob(I)alamin <=> Cobamide coenzyme. ATP + Cob(I)alamin <=> Triphosphate + Cobamide coenzyme (R01492, EC 2.5.1.17). Catalysed by cob(I)alamin adenosyltransferase: B379_13135; cob(I)alamin adenosyltransferase: cobO.
  Deoxycytidine <=> dCMP. dCMP + H2O <=> Deoxycytidine + Orthophosphate (R01664, EC 3.1.3.5). Catalysed by 5'/3'-nucleotidase: B379_05455; 5'-nucleotidase / UDP-sugar diphosphatase: B379_08205.
  Deoxycytidine <=> dCMP. ATP + Deoxycytidine <=> ADP + dCMP (R01666, EC 2.7.1.74). Catalysed by deoxyadenosine/deoxycytidine kinase: B379_06795.
  Butanoylphosphate <=> Butanoic acid. ATP + Butanoic acid <=> ADP + Butanoylphosphate (R01688, EC 2.7.2.7). Catalysed by butyrate kinase: B379_12390.
  (R)-S-Lactoylglutathione <=> (R)-Lactate. (R)-S-Lactoylglutathione + H2O <=> Glutathione + (R)-Lactate (R01736, EC 3.1.2.6). Catalysed by hydroxyacylglutathione hydrolase: B379_12080.
  O-Acetyl-L-homoserine <=> L-Homoserine. Acetyl-CoA + L-Homoserine <=> CoA + O-Acetyl-L-homoserine (R01776, EC 2.3.1.31). Catalysed by homoserine O-succinyltransferase/O-acetyltransferase: B379_15265.
  O-Acetyl-L-homoserine <=> L-Homocysteine. O-Acetyl-L-homoserine + Thiosulfate + Thioredoxin + H+ <=> L-Homocysteine + Sulfite + Thioredoxin disulfide + Acetate (R02026). Catalysed by cystathionine gamma-synthase: B379_02810; O-acetylhomoserine (thiol)-lyase: B379_08845.
  Imidazole-4-acetaldehyde <=> Imidazole-4-acetate. Imidazole-4-acetaldehyde + NAD+ + H2O <=> Imidazole-4-acetate + NADH + H+ (R04065, EC 1.2.1.3). Catalysed by aldehyde dehydrogenase (NAD+): B379_05235.
  D-Mannitol 1-phosphate <=> D-Fructose 6-phosphate. D-Mannitol 1-phosphate + NAD+ <=> D-Fructose 6-phosphate + NADH + H+ (R00758, EC 1.1.1.17). Catalysed by mannitol-1-phosphate 5-dehydrogenase: B379_00215.
  (S)-Lactaldehyde <=> Methylglyoxal. (S)-Lactaldehyde + NADP+ <=> Methylglyoxal + NADPH + H+ (R02260, EC 1.1.1.283). Catalysed by methylglyoxal/glyoxal reductase: B379_13875.
  Nicotinamide-beta-riboside <=> Nicotinamide. Nicotinamide-beta-riboside + Orthophosphate <=> Nicotinamide + alpha-D-Ribose 1-phosphate (R02294, EC 2.4.2.1). Catalysed by purine-nucleoside phosphorylase: B379_12900; purine-nucleoside phosphorylase: deoD.
  Nicotinamide-beta-riboside <=> Nicotinamide D-ribonucleotide. Nicotinamide D-ribonucleotide + H2O <=> Nicotinamide-beta-riboside + Orthophosphate (R02323, EC 3.1.3.5). Catalysed by 5'/3'-nucleotidase: B379_05455; 5'-nucleotidase / UDP-sugar diphosphatase: B379_08205.
  Nicotinamide D-ribonucleotide <=> NAD+. ATP + Nicotinamide D-ribonucleotide <=> Diphosphate + NAD+ (R00137, EC 2.7.7.18). Catalysed by nicotinate-nucleotide adenylyltransferase: B379_11660.
  Deoxycytidine <=> Deoxyuridine. Deoxycytidine + H2O <=> Deoxyuridine + Ammonia (R02485, EC 3.5.4.5). Catalysed by cytidine deaminase: B379_07265.
  Deoxyuridine <=> dUMP. ATP + Deoxyuridine <=> ADP + dUMP (R02099, EC 2.7.1.21). Catalysed by thymidine kinase: B379_07540.
  Deoxyuridine <=> dUMP. dUMP + H2O <=> Deoxyuridine + Orthophosphate (R02102, EC 3.1.3.5). Catalysed by 5'/3'-nucleotidase: B379_05455; 5'-nucleotidase / UDP-sugar diphosphatase: B379_08205.
  Deoxyuridine <=> Uracil. Deoxyuridine + Orthophosphate <=> Uracil + 2-Deoxy-D-ribose 1-phosphate (R02484, EC 2.4.2.2, 2.4.2.1). Catalysed by pyrimidine-nucleoside phosphorylase: deoA; purine-nucleoside phosphorylase: B379_12900; purine-nucleoside phosphorylase: deoD.
  Mannitol <=> D-Mannitol 1-phosphate. Protein N(pi)-phospho-L-histidine + Mannitol <=> Protein histidine + D-Mannitol 1-phosphate (R02704, EC 2.7.1.197). Catalysed by mannitol PTS system EIIA component: B379_00220; mannitol PTS system EIICBA or EIICB component: B379_00230.
  beta-D-Fructose 6-phosphate <=> alpha-D-Glucose 6-phosphate. alpha-D-Glucose 6-phosphate <=> beta-D-Fructose 6-phosphate (R02740, EC 5.3.1.9). Catalysed by glucose-6-phosphate isomerase: B379_09160.
  2-Deoxy-D-ribose 1-phosphate <=> 2-Deoxy-D-ribose 5-phosphate (R02749, EC 5.4.2.7). Catalysed by phosphopentomutase: deoB.
  2-Deoxy-D-ribose 5-phosphate <=> D-Glyceraldehyde 3-phosphate. 2-Deoxy-D-ribose 5-phosphate <=> D-Glyceraldehyde 3-phosphate + Acetaldehyde (R01066, EC 4.1.2.4). Catalysed by deoxyribose-phosphate aldolase: deoC (B379_07255).
  3-Oxoacyl-[acyl-carrier protein] <=> (3R)-3-Hydroxyacyl-[acyl-carrier protein]. (3R)-3-Hydroxyacyl-[acyl-carrier protein] + NADP+ <=> 3-Oxoacyl-[acyl-carrier protein] + NADPH + H+ (R02767, EC 1.1.1.100). Catalysed by 3-oxoacyl-[acyl-carrier protein] reductase: fabG.
  (3R)-3-Hydroxyacyl-[acyl-carrier protein] <=> trans-2,3-Dehydroacyl-[acyl-carrier protein]. (3R)-3-Hydroxyacyl-[acyl-carrier protein] <=> trans-2,3-Dehydroacyl-[acyl-carrier protein] + H2O (R10208, EC 4.2.1.59). Catalysed by 3-hydroxyacyl-[acyl-carrier-protein] dehydratase: fabZ.
  UDP-N-acetylmuramoyl-L-alanine <=> UDP-N-acetylmuramoyl-L-alanyl-D-glutamate. ATP + UDP-N-acetylmuramoyl-L-alanine + D-Glutamate <=> ADP + Orthophosphate + UDP-N-acetylmuramoyl-L-alanyl-D-glutamate (R02783, EC 6.3.2.9). Catalysed by UDP-N-acetylmuramoylalanine--D-glutamate ligase: B379_01610.
  UDP-N-acetylmuramoyl-L-alanyl-gamma-D-glutamyl-L-lysine <=> UDPMurNAc(oyl-L-Ala-D-gamma-Glu-L-Lys-D-Ala-D-Ala). ATP + UDP-N-acetylmuramoyl-L-alanyl-gamma-D-glutamyl-L-lysine + D-Alanyl-D-alanine <=> ADP + Orthophosphate + UDPMurNAc(oyl-L-Ala-D-gamma-Glu-L-Lys-D-Ala-D-Ala) (R04573, EC 6.3.2.10). Catalysed by UDP-N-acetylmuramoyl-tripeptide--D-alanyl-D-alanine ligase: B379_05705.
  UDPMurNAc(oyl-L-Ala-D-gamma-Glu-L-Lys-D-Ala-D-Ala) <=> MurAc(oyl-L-Ala-D-gamma-Glu-L-Lys-D-Ala-D-Ala)-diphospho-undecaprenol. UDPMurNAc(oyl-L-Ala-D-gamma-Glu-L-Lys-D-Ala-D-Ala) + di-trans,poly-cis-Undecaprenyl phosphate <=> UMP + MurAc(oyl-L-Ala-D-gamma-Glu-L-Lys-D-Ala-D-Ala)-diphospho-undecaprenol (R05629, EC 2.7.8.13). Catalysed by phospho-N-acetylmuramoyl-pentapeptide-transferase: B379_01615.
  MurAc(oyl-L-Ala-D-gamma-Glu-L-Lys-D-Ala-D-Ala)-diphospho-undecaprenol <=> Undecaprenyl-diphospho-N-acetylmuramoyl-(N-acetylglucosamine)-L-alanyl-gamma-D-glutamyl-L-lysyl-D-alanyl-D-alanine. MurAc(oyl-L-Ala-D-gamma-Glu-L-Lys-D-Ala-D-Ala)-diphospho-undecaprenol + UDP-N-acetyl-alpha-D-glucosamine <=> Undecaprenyl-diphospho-N-acetylmuramoyl-(N-acetylglucosamine)-L-alanyl-gamma-D-glutamyl-L-lysyl-D-alanyl-D-alanine + UDP (R05662, EC 2.4.1.227). Catalysed by UDP-N-acetylglucosamine--N-acetylmuramyl-(pentapeptide) pyrophosphoryl-undecaprenol N-acetylglucosamine transferase: murG.
  XTP <=> Xanthosine 5'-phosphate. XTP + H2O <=> Xanthosine 5'-phosphate + Diphosphate (R02720, EC 3.6.1.66). Catalysed by XTP/dITP diphosphohydrolase: B379_10785.
  Pantetheine <=> Pantetheine 4'-phosphate. ATP + Pantetheine <=> ADP + Pantetheine 4'-phosphate (R02971, EC 2.7.1.33). Catalysed by type III pantothenate kinase: B379_06515.
  3-Mercaptolactate <=> Mercaptopyruvate. 3-Mercaptolactate + NAD+ <=> Mercaptopyruvate + NADH + H+ (R03104, EC 1.1.1.27). Catalysed by L-lactate dehydrogenase: B379_12030.
  UDP-N-acetylmuramoyl-L-alanine <=> UDP-N-acetylmuramate. ATP + UDP-N-acetylmuramate + L-Alanine <=> ADP + Orthophosphate + UDP-N-acetylmuramoyl-L-alanine (R03193, EC 6.3.2.8). Catalysed by UDP-N-acetylmuramate--alanine ligase: B379_10070.
  O-Acetyl-L-homoserine <=> L-Cystathionine. O-Acetyl-L-homoserine + L-Cysteine <=> L-Cystathionine + Acetate (R03217, EC 2.5.1.48). Catalysed by cystathionine gamma-synthase: B379_02810.
  4-Trimethylammoniobutanal <=> 4-Trimethylammoniobutanoate. 4-Trimethylammoniobutanal + NAD+ + H2O <=> 4-Trimethylammoniobutanoate + NADH + H+ (R03283, EC 1.2.1.3). Catalysed by aldehyde dehydrogenase (NAD+): B379_05235.
  2',3'-Cyclic AMP <=> 3'-AMP. 2',3'-Cyclic AMP + H2O <=> 3'-AMP (R03537, EC 3.1.4.16). Catalysed by 2',3'-cyclic-nucleotide 2'-phosphodiesterase: B379_15590.
  3'-AMP <=> Adenosine. 3'-AMP + H2O <=> Adenosine + Orthophosphate (R01562, EC 3.1.3.6). Catalysed by 5'/3'-nucleotidase: B379_05455.
  2',3'-Cyclic UMP <=> 3'-UMP. 2',3'-Cyclic UMP + H2O <=> 3'-UMP (R03538, EC 3.1.4.16). Catalysed by 2',3'-cyclic-nucleotide 2'-phosphodiesterase: B379_15590.
  3'-UMP <=> Uridine. 3'-UMP + H2O <=> Uridine + Orthophosphate (R01877, EC 3.1.3.6). Catalysed by 5'/3'-nucleotidase: B379_05455.
  Carbamate <=> Carbamoyl phosphate. ATP + Carbamate <=> ADP + Carbamoyl phosphate (R01395, EC 6.3.5.5). Catalysed by carbamoyl-phosphate synthase small subunit: B379_03215.
  D-Allose 6-phosphate <=> D-Allulose 6-phosphate (R09030, EC 5.3.1.6). Catalysed by ribose 5-phosphate isomerase B: rpiB.
  L-Selenocysteine <=> L-Alanine + Hydrogen selenide. L-Selenocysteine + Reduced acceptor <=> Hydrogen selenide + L-Alanine + Acceptor (R03599, EC 4.4.1.16). Catalysed by cysteine desulfurase / selenocysteine lyase: B379_08910.
  Glutaminyl-tRNA <=> L-Glutamyl-tRNA(Gln). Glutaminyl-tRNA + L-Glutamate + Orthophosphate + ADP <=> L-Glutamyl-tRNA(Gln) + L-Glutamine + ATP + H2O (R03905, EC 6.3.5.7). Catalysed by aspartyl-tRNA(Asn)/glutamyl-tRNA(Gln) amidotransferase subunit A: gatA (B379_05255); aspartyl-tRNA(Asn)/glutamyl-tRNA(Gln) amidotransferase subunit B: B379_05250; aspartyl-tRNA(Asn)/glutamyl-tRNA(Gln) amidotransferase subunit C: B379_05260.
  L-Glutamyl-tRNA(Gln) <=> L-Glutamate. ATP + L-Glutamate + tRNA(Gln) <=> AMP + Diphosphate + L-Glutamyl-tRNA(Gln) (R03651, EC 6.1.1.24). Catalysed by nondiscriminating glutamyl-tRNA synthetase: B379_06355.
  2',3'-Cyclic CMP <=> 3'-CMP. 2',3'-Cyclic CMP + H2O <=> 3'-CMP (R03929, EC 3.1.4.16). Catalysed by 2',3'-cyclic-nucleotide 2'-phosphodiesterase: B379_15590.
  3'-CMP <=> Cytidine. 3'-CMP + H2O <=> Cytidine + Orthophosphate (R02370, EC 3.1.3.6). Catalysed by 5'/3'-nucleotidase: B379_05455.
  alpha-D-Galactosyl-(1->4)-beta-D-galactosyl-(1->4)-beta-D-glucosyl-(1<->1)-ceramide <=> Lactosylceramide. alpha-D-Galactosyl-(1->4)-beta-D-galactosyl-(1->4)-beta-D-glucosyl-(1<->1)-ceramide + H2O <=> D-Galactose + Lactosylceramide (R03618, EC 3.2.1.22). Catalysed by alpha-galactosidase: B379_10500.
  2-Methylbut-2-enoyl-CoA <=> (S)-2-Methylbutanoyl-CoA. (S)-2-Methylbutanoyl-CoA + Acceptor <=> 2-Methylbut-2-enoyl-CoA + Reduced acceptor (R03172, EC 1.3.8.1, 1.3.8.7). Catalysed by butyryl-CoA dehydrogenase: B379_07475; acyl-CoA dehydrogenase: B379_15520.
  5-Hydroxyindoleacetaldehyde <=> 5-Hydroxyindoleacetate. 5-Hydroxyindoleacetaldehyde + NAD+ + H2O <=> 5-Hydroxyindoleacetate + H+ + NADH (R04903, EC 1.2.1.3). Catalysed by aldehyde dehydrogenase (NAD+): B379_05235.
  L-Selenocysteine <=> L-Selenocystathionine. O-Phosphorylhomoserine + L-Selenocysteine <=> L-Selenocystathionine + Orthophosphate (R04944, EC 2.5.1.48). Catalysed by cystathionine gamma-synthase: B379_02810.
  L-Selenocystathionine <=> Selenohomocysteine. L-Selenocystathionine + H2O <=> Selenohomocysteine + Ammonia + Pyruvate (R04941, EC 4.4.1.13). Catalysed by cysteine-S-conjugate beta-lyase: B379_02805.
  Selenohomocysteine <=> L-Selenomethionine. Selenohomocysteine + 5-Methyltetrahydropteroyltri-L-glutamate <=> L-Selenomethionine + Tetrahydropteroyltri-L-glutamate (R09365, EC 2.1.1.13, 2.1.1.14). Catalysed by 5-methyltetrahydrofolate--homocysteine methyltransferase: metH; 5-methyltetrahydropteroyltriglutamate--homocysteine methyltransferase: metE; methionine synthase / methylenetetrahydrofolate reductase (NADH): B379_03295.
  L-Selenomethionine <=> Selenomethionyl-tRNA(Met). ATP + L-Selenomethionine + tRNA(Met) <=> AMP + Diphosphate + Selenomethionyl-tRNA(Met) (R04773, EC 6.1.1.10). Catalysed by methionyl-tRNA synthetase: B379_06680.
  L-Selenocysteine <=> L-Selenocystathionine. O-Succinyl-L-homoserine + L-Selenocysteine <=> L-Selenocystathionine + Succinate (R04946, EC 2.5.1.48). Catalysed by cystathionine gamma-synthase: B379_02810.
  2',3'-Cyclic GMP <=> Guanosine 3'-phosphate. 2',3'-Cyclic GMP + H2O <=> Guanosine 3'-phosphate (R05135, EC 3.1.4.16). Catalysed by 2',3'-cyclic-nucleotide 2'-phosphodiesterase: B379_15590.
  Guanosine 3'-phosphate <=> Guanosine. Guanosine 3'-phosphate + H2O <=> Guanosine + Orthophosphate (R02148, EC 3.1.3.6). Catalysed by 5'/3'-nucleotidase: B379_05455.
  trans-3-Chloroacrylic acid <=> trans-3-Chloroallyl aldehyde. trans-3-Chloroallyl aldehyde + H2O <=> trans-3-Chloroacrylic acid + 2 H+ (R05237, EC 1.2.1.3). Catalysed by aldehyde dehydrogenase (NAD+): B379_05235.
  trans-3-Chloroallyl aldehyde <=> trans-3-Chloro-2-propene-1-ol. trans-3-Chloro-2-propene-1-ol + NAD+ <=> trans-3-Chloroallyl aldehyde + NADH + H+ (R05233, EC 1.1.1.1). Catalysed by acetaldehyde dehydrogenase / alcohol dehydrogenase: B379_07165; alcohol dehydrogenase, propanol-preferring: B379_04770.
  cis-3-Chloroacrylic acid <=> cis-3-Chloroallyl aldehyde. cis-3-Chloroallyl aldehyde + H2O <=> cis-3-Chloroacrylic acid + 2 H+ (R05238, EC 1.2.1.3). Catalysed by aldehyde dehydrogenase (NAD+): B379_05235.
  cis-3-Chloroallyl aldehyde <=> cis-3-Chloro-2-propene-1-ol. cis-3-Chloro-2-propene-1-ol + NAD+ <=> cis-3-Chloroallyl aldehyde + NADH + H+ (R05234, EC 1.1.1.1). Catalysed by acetaldehyde dehydrogenase / alcohol dehydrogenase: B379_07165; alcohol dehydrogenase, propanol-preferring: B379_04770.
  Chloroacetic acid <=> Chloroacetaldehyde. Chloroacetaldehyde + NAD+ + H2O <=> Chloroacetic acid + NADH + H+ (R05286, EC 1.2.1.3). Catalysed by aldehyde dehydrogenase (NAD+): B379_05235.
  scyllo-Inositol <=> 2,4,6/3,5-Pentahydroxycyclohexanone. scyllo-Inositol + NADP+ <=> 2,4,6/3,5-Pentahydroxycyclohexanone + NADPH + H+ (R09954, EC 1.1.1.-). Catalysed by scyllo-inositol 2-dehydrogenase (NADP+): B379_07870.
  (S)-2-Aminobutanoate <=> 2-Oxobutanoate. (S)-2-Aminobutanoate + 2-Oxoglutarate <=> 2-Oxobutanoate + L-Glutamate (R10991, EC 2.6.1.42). Catalysed by branched-chain amino acid aminotransferase: B379_10800.
  Acyl-[acyl-carrier protein] <=> Acyl phosphate. Acyl-[acyl-carrier protein] + Orthophosphate <=> Acyl phosphate + Acyl-carrier protein (R12240, EC 2.3.1.274). Catalysed by phosphate acyltransferase: B379_01320.
  Acyl-[acyl-carrier protein] + Malonyl-[acyl-carrier protein] <=> 3-Oxoacyl-[acyl-carrier protein] + CO2 + Acyl-carrier protein (R02768, EC 2.3.1.179). Catalysed by 3-oxoacyl-[acyl-carrier-protein] synthase II: fabF.

Other genes on the map
  B379_07615: F-type H+-transporting ATPase subunit a [K02108]
  atpF (B379_07625): F-type H+-transporting ATPase subunit b [K02109]
  B379_07620: F-type H+-transporting ATPase subunit c [K02110]
  atpA (B379_07635): F-type H+/Na+-transporting ATPase subunit alpha [K02111; EC 7.1.2.2, 7.2.2.1]
  atpD (B379_07645): F-type H+/Na+-transporting ATPase subunit beta [K02112; EC 7.1.2.2, 7.2.2.1]
  B379_07630: F-type H+-transporting ATPase subunit delta [K02113]
  B379_07650: F-type H+-transporting ATPase subunit epsilon [K02114]
  B379_07640: F-type H+-transporting ATPase subunit gamma [K02115]
  ctaD (B379_01790): cytochrome c oxidase subunit I [K02274; EC 7.1.1.9]
  B379_14630: cytochrome c oxidase subunit I [K02274; EC 7.1.1.9]
  coxB (B379_01795): cytochrome c oxidase subunit II [K02275; EC 7.1.1.9]
  B379_14635: cytochrome c oxidase subunit II [K02275; EC 7.1.1.9]
  B379_01785: cytochrome c oxidase subunit III [K02276; EC 7.1.1.9]
  ctaF (B379_01780): cytochrome c oxidase subunit IV [K02277; EC 7.1.1.9]
  nagB (B379_00325): glucosamine-6-phosphate deaminase [K02564; EC 3.5.99.6]
  B379_10130: penicillin-binding protein 1B [K03693]
  B379_09085: NADH:quinone reductase (non-electrogenic) [K03885; EC 1.6.5.9]
  B379_13465: quinol---cytochrome c reductase iron-sulfur subunit, bacillus type [K03886; EC 7.1.1.8]
  B379_13470: quinol---cytochrome c reductase cytochrome b subunit, bacillus type [K03887; EC 7.1.1.8]
  B379_13475: quinol---cytochrome c reductase cytochrome c subunit, bacillus type [K03888; EC 7.1.1.8]
  B379_13610: penicillin-binding protein 1A [K05366; EC 2.4.99.28, 3.4.16.4]
  B379_14750: zinc D-Ala-D-Ala carboxypeptidase [K07260; EC 3.4.17.14]
  B379_01625: stage V sporulation protein D (sporulation-specific penicillin-binding protein) [K08384]
  B379_01630: penicillin-binding protein 2B [K08724]
  B379_03455: diapolycopene oxygenase [K10210; EC 1.14.99.44]
  B379_07405: penicillin-binding protein 2D [K21464; EC 2.4.99.28, 3.4.16.4]
  B379_11975: penicillin-binding protein A [K21465]

Modules complete in this genome
  Valine/isoleucine biosynthesis, pyruvate => valine / 2-oxobutanoate => isoleucine (M00019)
  Cysteine biosynthesis, serine => cysteine (M00021)
  Shikimate pathway, phosphoenolpyruvate + erythrose-4P => chorismate (M00022)
  Riboflavin biosynthesis, plants and bacteria, GTP => riboflavin/FMN/FAD (M00125)
  C10-C20 isoprenoid biosynthesis, bacteria (M00364)
  Histidine biosynthesis, PRPP => histidine (M00026)
  Ornithine biosynthesis, glutamate => ornithine (M00028)
  De novo purine biosynthesis, PRPP + glutamine => IMP (M00048)
  Adenine ribonucleotide biosynthesis, IMP => ADP,ATP (M00049)
  Guanine ribonucleotide biosynthesis, IMP => GDP,GTP (M00050)
  Pyrimidine ribonucleotide biosynthesis, UMP => UDP/UTP,CDP/CTP (M00052)
  Methionine salvage pathway (M00034)
  C1-unit interconversion, prokaryotes (M00140)
  Histidine degradation, histidine => N-formiminoglutamate => glutamate (M00045)
  Citrate cycle, first carbon oxidation, oxaloacetate => 2-oxoglutarate (M00010)
  Citrate cycle, second carbon oxidation, 2-oxoglutarate => oxaloacetate (M00011)
  Glyoxylate cycle (M00012)
  Glycolysis, core module involving three-carbon compounds (M00002)
  Gluconeogenesis, oxaloacetate => fructose-6P (M00003)
  PRPP biosynthesis, ribose-5P => PRPP (M00005)
  Glycolysis (Embden-Meyerhof pathway), glucose => pyruvate (M00001)
  NAD biosynthesis, aspartate => quinolinate => NAD (M00115)
  Pantothenate biosynthesis, valine/L-aspartate => pantothenate (M00119)
  Lysine biosynthesis, acetyl-DAP pathway, aspartate => lysine (M00525)
  Pentose phosphate pathway, non-oxidative phase, fructose-6P => ribose-5P (M00007)
  Citrate cycle (TCA cycle, Krebs cycle) (M00009)
  Proline biosynthesis, glutamate => proline (M00015)
  Methionine biosynthesis, aspartate => homoserine => methionine (M00017)
  Threonine biosynthesis, aspartate => homoserine => threonine (M00018)
  Coenzyme A biosynthesis, pantothenate => CoA (M00120)
  Cobalamin biosynthesis, cobyrinate a,c-diamide => cobalamin (M00122)
  Biotin biosynthesis, pimeloyl-ACP/CoA => biotin (M00123)
  C5 isoprenoid biosynthesis, non-mevalonate pathway (M00096)
  Assimilatory sulfate reduction, sulfate => H2S (M00176)
  Cytochrome bc1 complex respiratory unit (M00151)
  Cytochrome c oxidase, prokaryotes (M00155)
  UDP-Glc biosynthesis, Glc => UDP-Glc (M00549)
  Galactose degradation, Leloir pathway, galactose => alpha-D-glucose-1P (M00632)
  Cytochrome aa3-600 menaquinol oxidase (M00416)
  UDP-Gal biosynthesis, Gal => UDP-Gal (M00554)
  Dissimilatory nitrate reduction, nitrate => ammonia (M00530)
  Isoleucine biosynthesis, threonine => 2-oxobutanoate => isoleucine (M00570)
  Pimeloyl-ACP biosynthesis, BioC-BioH pathway, malonyl-ACP => pimeloyl-ACP (M00572)
  F-type ATPase, prokaryotes and chloroplasts (M00157)
  Phosphate acetyltransferase-acetate kinase pathway, acetyl-CoA => acetate (M00579)
  Leucine biosynthesis, 2-oxoisovalerate => 2-oxoisocaproate (M00432)
  Fatty acid biosynthesis, elongation (M00083)
  Pyruvate oxidation, pyruvate => acetyl-CoA (M00307)
  beta-Oxidation (M00087)
  Phosphatidylethanolamine (PE) biosynthesis, PA => PS => PE (M00093)
  Arginine biosynthesis, ornithine => arginine (M00844)
  dTDP-L-Rha biosynthesis, Glc-1P => dTDP-L-Rha (M00793)
  Glycogen biosynthesis, glucose-1P => glycogen/starch (M00854)
  Lipoic acid biosynthesis, animals and bacteria, octanoyl-ACP => dihydrolipoyl-H => dihydrolipoyl-E2 (M00883)
  Proline metabolism (M00972)
  UDP-GlcNAc biosynthesis, prokaryotes, Fru-6P => UDP-GlcNAc (M00909)
  Pyridoxal phosphate biosynthesis, R5P + glyceraldehyde-3P + glutamine => pyridoxal-P (M00916)
  Thiamine salvage pathway, HMP/HET => TMP (M00899)
  UDP-MurNAc biosynthesis, Fru-6P => UDP-MurNAc (M00995)
  UDP-GlcA/GalA biosynthesis, UDP-Glc => UDP-GlcA => UDP-GalA (M00999)
  UDP-ManNAcA biosynthesis, UDP-GlcNAc => UDP-ManNAcA (M01014)
